One subsystem of Unknown_SEED_model (felipeg210303/B.-subtilis-FBA), a genome-scale metabolic model of an organism or community that the file does not name: 3 reactions and 5 genes.
The model file names no subsystems; reactions are grouped by the subsystem or pathway that their identifiers have in BiGG, VMH, KEGG or MetaCyc, so a group may be only a fragment of its pathway.

reaction | equation | compartment | EC | gene rule | PMID
FMNH2-dependent monooxygenase (methanesulfonate) | O2 + FMNH2 + methanesulfonate => H2O + FMN + Formaldehyde + Sulfite | cytosol | 1.14.14.34 | peg.885 | -
hydrogen-sulfide:NADP+ oxidoreductase | 3 NADPH + 4 H+ + Sulfite => 3 H2O + 3 NADP + H2S | cytosol | 1.8.2.2 | peg.3349 and peg.3350 | -
adenosine 3',5'-bisphosphate,sulfite:oxidized-thioredoxin oxidoreductase | 3-phosphoadenylylsulfate + trdrd => Adenosine 3-5-bisphosphate + Sulfite + trdox | cytosol | 1.8.4.8 | (peg.1559) or (peg.1093) | -

Genes: peg.885, peg.1559, peg.1093, peg.3349, peg.3350

Subsystem: Sulfur metabolism